AGORA2 Escherichia coli 6 0172: Pyruvate metabolism
Organism: Escherichia coli 6 0172
35 reactions and 68 genes.

- H2O + S-(2-Hydroxyacyl)glutathione <-> 2-Hydroxy carboxylate + Reduced glutathione in the cytosol. S-(2-Hydroxyacyl)glutathione hydrolase, encoded by WP_000286494.1.
- Reduced glutathione + methylglyoxal -> (R)-S-lactoylglutathionate(1-) in the cytosol. Lactoylglutathione Lyase (EC 4.4.1.5), encoded by WP_001237796.1 or BC30_RS13600. Rhea 19072; KEGG R02530; MetaNetX MNXR100355.
- H2O + (R)-S-lactoylglutathionate(1-) -> Reduced glutathione + H+ + D-lactate in the cytosol. Hydroxyacylglutathione Hydrolase (EC 3.1.2.6), encoded by (WP_001052715.1 or BC30_RS22945) or WP_000286494.1. Rhea 25248; KEGG R01736; MetaNetX MNXR100353.
- 2 Ferricytochrome c + D-lactate -> 2 Ferrocytochrome C + 2 H+ + Pyruvate in the cytosol. D-Lactate dehydrogenase irreversible (EC 1.1.2.4, 1.1.2.5), encoded by BC30_RS10870 or WP_000097342.1 or BC30_RS15015. MetaNetX MNXR68632.
- 2-Oxobutanoate + H+ + Pyruvate -> (S)-2-Aceto-2-hydroxybutanoate + CO2 in the cytosol. 2-aceto-2-hydroxybutanoate synthase (EC 2.2.1.6), encoded by WP_000751612.1 or WP_000168421.1. MetaNetX MNXR76182.
- Propanal + Pyruvate <-> 4-Hydroxy-2-oxohexanoate in the cytosol. 4-hydroxy-2-oxohexanoate pyruvate-lyase (propanal-forming), encoded by BC30_RS22100 or WP_001013510.1.
- D-lactate + NAD+ <-> H+ + NADH + Pyruvate in the cytosol. D-Lactate Dehydrogenase (EC 1.1.1.28), encoded by (BC30_RS10870 or WP_000097342.1 or BC30_RS15015) or (BC30_RS15015 or BC30_RS10870 or WP_000097342.1). Rhea 16372; KEGG R00704; MetaNetX MNXR101037.
- CoA + Pyruvate -> Acetyl-CoA + Formate in the cytosol. pyruvate formate lyase (EC 2.3.1.54), encoded by (BC30_RS05840 or BC30_RS01570) or (BC30_RS19270 or BC30_RS19670 or BC30_RS01565). MetaNetX MNXR4175.
- Acetaldehyde + CoA + NAD+ <-> Acetyl-CoA + H+ + NADH in the cytosol. acetaldehyde dehydrogenase (acetylating) (EC 1.2.1.10), encoded by BC30_RS08975 or BC30_RS16110 or WP_000044300.1. MetaNetX MNXR353.
- Acetyl-CoA + Carboxybiotin-carboxyl-carrier protein -> Holocarboxylase (biotin covalent bound to Lys residue of apoC) + Malonyl-CoA in the cytosol. Acetyl-CoA:carbon-dioxide ligase (ADP-forming) (EC 6.4.1.2), encoded by BC30_RS0127040 and BC30_RS23080. MetaNetX MNXR48676.
- Acetyl-CoA + CO2 + Reduced ferredoxin <-> CoA + Oxidized ferredoxin + H+ + Pyruvate in the cytosol. Pyruvate-flavodoxin oxidoreductase (EC 1.2.7.-) (EC 1.2.7.1), encoded by BC30_RS15025. MetaNetX MNXR84837.
- H2O + Pyruvate + Ubiquinone-8 -> Acetate + CO2 + Ubiquinol-8 in the cytosol. pyruvate oxidase (EC 1.2.2.2), encoded by BC30_RS19415. MetaNetX MNXR55841.
- Acetate + ATP <-> Acetyl phosphate + ADP in the cytosol. acetate kinase (EC 2.7.2.1), encoded by (BC30_RS05835 or WP_000095707.1 or BC30_RS10035) or (WP_001301837.1 or BC30_RS05835). MetaNetX MNXR390.
- Acetyl phosphate + H2O -> Acetate + H+ + phosphate in the cytosol. acylphosphatase (2) (EC 3.6.1.7), encoded by BC30_RS18950. MetaNetX MNXR461.
- Acetate + Diphosphate -> Acetyl phosphate + phosphate in the cytosol. Pyrophosphate:acetate phosphotransferase, encoded by WP_000661633.1 or WP_000855395.1 or BC30_RS22275 or WP_000038002.1 or BC30_RS21255. MetaNetX MNXR8294.
- Acetyl-CoA + phosphate <-> Acetyl phosphate + CoA in the cytosol. phosphotransacetylase (EC 2.3.1.8), encoded by WP_000086716.1 or BC30_RS10030 or WP_000582946.1. MetaNetX MNXR4502.
- H+ + O2 + phosphate + Pyruvate -> Acetyl phosphate + CO2 + Hydrogen peroxide in the cytosol. pyruvate oxidase (EC 1.2.3.3), encoded by WP_000815358.1. MetaNetX MNXR4372.
- Formate + H+ -> CO2 + Hydrogen in the cytosol. Formate-hydrogen lyase (EC 1.2.1.2, 1.12.1.2), no gene assigned. MetaNetX MNXR68996.
- D-lactate + Ubiquinone-8 -> Pyruvate + Ubiquinol-8 in the cytosol. D-lactate dehydrogenase (EC 1.1.2.4), encoded by BC30_RS15015 or WP_000097342.1 or BC30_RS10870. MetaNetX MNXR69308.
- Aminoacetaldehyde + H2O + NAD+ <-> Glycine + 2 H+ + NADH in the cytosol. aldehyde dehydrogenase (aminoacetaldehyde, nad[c]) (EC 1.2.1.3), encoded by WP_000153502.1 or WP_001301920.1 or WP_000048659.1 or WP_001075665.1 or WP_000115947.1. MetaNetX MNXR27865.
- (R)-Acetoin <-> (S)-Acetoin in the cytosol. (R)-Acetoin racemase, encoded by BC30_RS04695 or WP_000816280.1.
- CO2 + NADH + Succinyl-CoA -> 2-Oxoglutarate + CoA + NAD+ in the cytosol. 2-Oxogluterate synthase (EC 1.2.4.2, 1.8.1.4, 2.3.1.61), encoded by BC30_RS20420 or BC30_RS20415. MetaNetX MNXR595.
- D-Glyceraldehyde + H+ + NADH <-> Glycerol + NAD+ in the cytosol. alcohol dehydrogenase (glycerol) (EC 1.1.1.1), encoded by (BC30_RS14645 or BC30_RS03510 or BC30_RS00245 or BC30_RS16110 or BC30_RS22235) or WP_001186359.1. MetaNetX MNXR68334.
- (S)-lactaldehyde + NAD+ -> H+ + methylglyoxal + NADH in the cytosol. Alcohol Dehydrogenase (L-Lactaldehyde) (EC 1.1.1.21, 1.1.1.6), encoded by WP_001186359.1. KEGG R10715; MetaNetX MNXR95715.
- H2O + (S)-lactaldehyde + NAD+ -> 2 H+ + L-lactate + NADH in the cytosol. Lactaldehyde Dehydrogenase (EC 1.2.1.22), encoded by BC30_RS03520 or BC30_RS14935. Rhea 14280; KEGG R01446; MetaNetX MNXR101018.
- L-lactate -> Acetaldehyde + Formate in the cytosol. S lactate acetaldehyde lyase formate forming, encoded by BC30_RS24050.
- 2 Ferricytochrome c + L-lactate -> 2 Ferrocytochrome C + 2 H+ + Pyruvate in the cytosol. L-Lactate dehydrogenase, irreversible, encoded by BC30_RS03450.
- L-lactate + Ubiquinone-8 -> Pyruvate + Ubiquinol-8 in the cytosol. L-Lactate dehydrogenase (ubiquinone) (EC 1.1.2.3), encoded by BC30_RS03450. MetaNetX MNXR55668.
- L-lactate + Menaquinone 8 -> Menaquinol 8 + Pyruvate in the cytosol. L-Lactate dehydrogenase (menaquinone) (EC 1.1.2.3), encoded by BC30_RS03450. MetaNetX MNXR69304.
- glycolaldehyde + H+ + NADH <-> 1,2-Ethanediol + NAD+ in the cytosol. Lactaldehyde reductase (glycolaldehyde), encoded by WP_000013588.1 or BC30_RS07420. MetaNetX MNXR14888.
- L-malate + NADP+ -> CO2 + NADPH + Pyruvate in the cytosol. Malic Enzyme (NADP) (EC 1.1.1.40), encoded by BC30_RS08935. Rhea 18256; KEGG R00216; MetaNetX MNXR101443.
- glycerone + Phosphoenolpyruvate -> Dihydroxyacetone phosphate + Pyruvate in the cytosol. Dihydroxyacetone phosphotransferase (EC 2.7.1.121), encoded by BC30_RS16300 or BC30_RS16300 or BC30_RS16300 or BC30_RS16295 or BC30_RS16300 or BC30_RS16290. MetaNetX MNXR1539.
- Dihydroxyacetone phosphate -> methylglyoxal + phosphate in the cytosol. Methylglyoxal Synthase (EC 4.2.3.3), encoded by BC30_RS18980 or WP_000424181.1. Rhea 17940; KEGG R01016; MetaNetX MNXR101551.
- CO2 + H2O + Phosphoenolpyruvate -> H+ + Oxaloacetate + phosphate in the cytosol. phosphoenolpyruvate carboxylase (EC 4.1.1.31), encoded by WP_001005582.1 or BC30_RS01545.
- Oxaloacetate + Diphosphate -> CO2 + Phosphoenolpyruvate + phosphate in the cytosol. Pyrophosphate:oxaloacetate carboxy-lyase (transphosphorylating), encoded by WP_000122080.1 or BC30_RS06790. MetaNetX MNXR6073.

Genes: WP_000286494.1, WP_000153502.1, WP_001301920.1, WP_000048659.1, WP_001075665.1, WP_000115947.1, BC30_RS08975, BC30_RS16110, WP_000044300.1, BC30_RS0127040, BC30_RS23080, WP_000751612.1, WP_000168421.1, BC30_RS05835, WP_000095707.1, BC30_RS10035, WP_001301837.1, BC30_RS04695, WP_000816280.1, BC30_RS18950, BC30_RS20420, BC30_RS20415, BC30_RS14645, BC30_RS03510, BC30_RS00245, BC30_RS22235, WP_001186359.1, BC30_RS16300, BC30_RS16295, BC30_RS16290, BC30_RS10870, WP_000097342.1, BC30_RS15015, WP_001052715.1, BC30_RS22945, BC30_RS22100, WP_001013510.1, BC30_RS24050, BC30_RS03520, BC30_RS14935, WP_000013588.1, BC30_RS07420, WP_001237796.1, BC30_RS13600, BC30_RS03450, BC30_RS08935, BC30_RS18980, WP_000424181.1, BC30_RS05840, BC30_RS01570, BC30_RS19270, BC30_RS19670, BC30_RS01565, BC30_RS15025, BC30_RS19415, WP_001005582.1, BC30_RS01545, WP_000661633.1, WP_000855395.1, BC30_RS22275, WP_000038002.1, BC30_RS21255, WP_000122080.1, BC30_RS06790, WP_000086716.1, BC30_RS10030, WP_000582946.1, WP_000815358.1